Phenylpropanoid biosynthesis in Helicobacter pylori GAMchJs114i
Subsystem of AGORA2 Helicobacter pylori GAMchJs114i, a genome-scale metabolic model of Helicobacter pylori GAMchJs114i, version 2.01. It holds 4 reactions and 2 genes.
Reactions are grouped by the subsystem they have in other AGORA2 strains.

- Coniferaldehyde + H2O + NADP+ <=> Ferulate + 2 H+ + NADPH in the cytoplasm. Coniferyl aldehyde:NADP oxidoreductase, encoded by WP_001973348.1 or HMPREF1432_RS06535.
- Coniferaldehyde + H2O + NAD+ <=> Ferulate + 2 H+ + NADH in the cytoplasm. Coniferyl aldehyde:NAD oxidoreductase, encoded by HMPREF1432_RS06535 or WP_001973348.1.
- H2O + NADP+ + Sinapaldehyde <=> 2 H+ + NADPH + Sinapate in the cytoplasm. sinapoyl aldehyde:NADP oxidoreductase, encoded by HMPREF1432_RS06535 or WP_001973348.1.
- H2O + NAD+ + Sinapaldehyde <=> 2 H+ + NADH + Sinapate in the cytoplasm. sinapoyl aldehyde:NAD oxidoreductase, encoded by WP_001973348.1 or HMPREF1432_RS06535.